One subsystem of temp_beforeGIMME (diCenzo-Lab/011_2023_Soybean_FBA), a genome-scale metabolic model of an organism or community that the file does not name: 13 reactions and 14 genes.
The model file names no subsystems; reactions are grouped by the subsystem or pathway that their identifiers have in BiGG, VMH, KEGG or MetaCyc, so a group may be only a fragment of its pathway.

reaction | equation | compartment | EC | gene rule | PMID
Bacteroid_CYSDO | Bacteroid_cys__L + Bacteroid_o2 → Bacteroid_3sala + 2 Bacteroid_h | cytosol | - | - | -
Bacteroid_3SALATA | Bacteroid_3sala + Bacteroid_akg + Bacteroid_h → Bacteroid_3snpyr + Bacteroid_glu__L | cytosol | - | Bacteroid_bll7416 or Bacteroid_blr3619 or Bacteroid_blr3627 | -
Bacteroid_3SPYRSP | Bacteroid_3snpyr + Bacteroid_h2o → Bacteroid_h + Bacteroid_pyr + Bacteroid_so3 | cytosol | - | - | -
Bacteroid_CYSDS | Bacteroid_cys__L + Bacteroid_h2o ⇌ Bacteroid_h2s + Bacteroid_nh3 + Bacteroid_pyr | cytosol | - | Bacteroid_bll4445 | -
Bacteroid_METACH | Bacteroid_achms + Bacteroid_h2s → Bacteroid_ac + Bacteroid_h + Bacteroid_hcys__L | cytosol | - | Bacteroid_bll0245 or Bacteroid_bll1235 or Bacteroid_bll6281 or Bacteroid_blr2078 or Bacteroid_blr2079 or Bacteroid_blr4967 | -
Bacteroid_SHSL2 | Bacteroid_h2s + Bacteroid_suchms → Bacteroid_h + Bacteroid_hcys__L + Bacteroid_succ | cytosol | - | Bacteroid_bll1105 | -
Bacteroid_MPCST | Bacteroid_mercppyr + Bacteroid_so3 → Bacteroid_pyr + Bacteroid_tsul | cytosol | - | Bacteroid_bll5736 or Bacteroid_bll6690 or Bacteroid_blr2556 | -
Bacteroid_AHSAL | Bacteroid_achms + Bacteroid_trdrd + Bacteroid_tsul → Bacteroid_ac + Bacteroid_h + Bacteroid_hcys__L + Bacteroid_so3 + Bacteroid_trdox | cytosol | - | Bacteroid_bll0245 or Bacteroid_bll1235 or Bacteroid_bll6281 or Bacteroid_blr2078 or Bacteroid_blr2079 or Bacteroid_blr4967 | -
Bacteroid_CYSTA | Bacteroid_akg + Bacteroid_cys__L ⇌ Bacteroid_glu__L + Bacteroid_mercppyr | cytosol | - | Bacteroid_bll7416 or Bacteroid_blr3619 or Bacteroid_blr3627 | -
Bacteroid_METB1r | Bacteroid_achms + Bacteroid_cys__L → Bacteroid_ac + Bacteroid_cyst__L + Bacteroid_h | cytosol | - | - | -
Bacteroid_CYSTLr | Bacteroid_cyst__L + Bacteroid_h2o → Bacteroid_hcys__L + Bacteroid_nh3 + Bacteroid_pyr | cytosol | - | Bacteroid_bll4445 | -
Bacteroid_SHSL1 | Bacteroid_cys__L + Bacteroid_suchms → Bacteroid_cyst__L + Bacteroid_h + Bacteroid_succ | cytosol | - | - | -
Bacteroid_SHSL4r | Bacteroid_h2o + Bacteroid_suchms → Bacteroid_2obut + Bacteroid_h + Bacteroid_nh3 + Bacteroid_succ | cytosol | - | - | -

Subsystem: bja00270